Cardiolipin Biosynthesis CL(18:0/18:0/22:5(4Z,7Z,10Z,13Z,16Z)/16:1(9Z)) (SMP0069519, PW070532)

Organism: Mus musculus
Category: Metabolic

Summary
Cardiolipin (CL) is an important component of the inner mitochondrial membrane where it constitutes about 20% of the total lipid composition. It is essential for the optimal function of numerous enzymes that are involved in mitochondrial energy metabolism (Wikipedia). Cardiolipin biosynthesis occurs mainly in the mitochondria, but there also exists an alternative synthesis route for CDP-diacylglycerol that takes place in the endoplasmic reticulum. This second route may supplement this pathway. All membrane-localized enzymes are coloured dark green in the image. First, dihydroxyacetone phosphate (or glycerone phosphate) from glycolysis is used by the cytosolic enzyme glycerol-3-phosphate dehydrogenase [NAD(+)] to synthesize sn-glycerol 3-phosphate. Second, the mitochondrial outer membrane enzyme glycerol-3-phosphate acyltransferase esterifies an acyl-group to the sn-1 position of sn-glycerol 3-phosphate to form 1-acyl-sn-glycerol 3-phosphate (lysophosphatidic acid or LPA). Third, the enzyme 1-acyl-sn-glycerol-3-phosphate acyltransferase converts LPA into phosphatidic acid (PA or 1,2-diacyl-sn-glycerol 3-phosphate) by esterifying an acyl-group to the sn-2 position of the glycerol backbone. PA is then transferred to the inner mitochondrial membrane to continue cardiolipin synthesis. Fourth, magnesium-dependent phosphatidate cytidylyltransferase catalyzes the conversion of PA into CDP-diacylglycerol. Fifth, CDP-diacylglycerol--glycerol-3-phosphate 3-phosphatidyltransferase synthesizes phosphatidylglycerophosphate (PGP). Sixth, phosphatidylglycerophosphatase and protein-tyrosine phosphatase dephosphorylates PGP to form phosphatidylglycerol (PG). Last, cardiolipin synthase catalyzes the synthesis of cardiolipin by transferring a phosphatidyl group from a second CDP-diacylglycerol to PG. It requires a divalent metal cation cofactor.

Proteins
Glycerol-3-phosphate acyltransferase 1, mitochondrial (Gpam, Q61586); Phosphatidylglycerophosphatase and protein-tyrosine phosphatase 1 (Ptpmt1, Q66GT5); CDP-diacylglycerol--glycerol-3-phosphate 3-phosphatidyltransferase, mitochondrial (Pgs1, Q8BHF7); Phosphatidate cytidylyltransferase 2 (Cds2, Q99L43); 1-acyl-sn-glycerol-3-phosphate acyltransferase epsilon (Agpat5, Q9D1E8); Cardiolipin synthase (CMP-forming) (Crls1, Q80ZM8); Glycerol-3-phosphate dehydrogenase [NAD(+)], cytoplasmic (Gpd1, P13707)

Metabolites
CDP-DG(18:0/18:0); CDP-DG(22:5(4Z,7Z,10Z,13Z,16Z)/16:1(9Z)); CL(18:0/18:0/22:5(4Z,7Z,10Z,13Z,16Z)/16:1(9Z)); Coenzyme A; Cytidine monophosphate; Cytidine triphosphate; Dihydroxyacetone phosphate; Glycerol 3-phosphate; Hydrogen Ion; LPA(18:0/0:0); NAD; NADH; PA(18:0/18:0); PG(18:0/18:0); PGP(18:0/18:0); Phosphate; Pyrophosphate; Stearoyl-CoA; Water

Steps
1. NADH + Dihydroxyacetone phosphate + Hydrogen Ion => NAD + Glycerol 3-phosphate; catalyst: Glycerol-3-phosphate dehydrogenase [NAD(+)], cytoplasmic (Gpd1)
2. Stearoyl-CoA + Glycerol 3-phosphate => Coenzyme A + LPA(18:0/0:0); catalyst: Glycerol-3-phosphate acyltransferase 1, mitochondrial (Gpam)
3. Stearoyl-CoA + LPA(18:0/0:0) => Coenzyme A + PA(18:0/18:0); catalyst: 1-acyl-sn-glycerol-3-phosphate acyltransferase epsilon (Agpat5)
4. Transport: PA(18:0/18:0) [Mitochondrial Outer Membrane] => PA(18:0/18:0) [Mitochondrial Inner Membrane]
5. Cytidine triphosphate + PA(18:0/18:0) => Pyrophosphate + CDP-DG(18:0/18:0); catalyst: Phosphatidate cytidylyltransferase 2 (Cds2); EC 2.7.7.41
6. CDP-DG(18:0/18:0) + Glycerol 3-phosphate => Cytidine monophosphate + PGP(18:0/18:0); catalyst: CDP-diacylglycerol--glycerol-3-phosphate 3-phosphatidyltransferase, mitochondrial (Pgs1); EC 2.7.8.5
7. Water + PGP(18:0/18:0) => PG(18:0/18:0) + Phosphate; catalyst: Phosphatidylglycerophosphatase and protein-tyrosine phosphatase 1 (Ptpmt1)
8. CDP-DG(22:5(4Z,7Z,10Z,13Z,16Z)/16:1(9Z)) + PG(18:0/18:0) => Cytidine monophosphate + CL(18:0/18:0/22:5(4Z,7Z,10Z,13Z,16Z)/16:1(9Z)); catalyst: Cardiolipin synthase (CMP-forming) (Crls1)

Linked pathways
Glycolysis via Dihydroxyacetone phosphate